bsubtilis (hollowjellyfish0405/GEM-Analysis-gapseq-AlphaGEM-Zebrafish): 4-hydroxyacetophenone degradation
Organism: an organism or community that the file does not name
4 reactions and 9 genes.

reaction | equation | compartment | EC | gene rule | PMID
rxn03551_c0: 4-Hydroxymuconic-semialdehyde:NAD+ oxidoreductase | H2O + NAD + 4-Hydroxymuconic semialdehyde -> 2 H+ + NADH + Maleylacetate | cytosol | 1.2.1.61 | sp_O06478_O06478 or sp_O34660_O34660 or sp_P39634_P39634 or sp_P42236_P42236 or sp_P42412_P42412 or sp_P71016_P71016 or sp_P94358_P94358 or sp_P94391_P94391 or sp_P94428_P94428 | -
rxn02141_c0: 3-oxoadipate:NAD+ oxidoreductase | H+ + NADH + Maleylacetate -> NAD + 3-Oxoadipate | cytosol | 1.3.1.32 | sp_O06478_O06478 or sp_O34660_O34660 or sp_P39634_P39634 or sp_P42236_P42236 or sp_P42412_P42412 or sp_P71016_P71016 or sp_P94358_P94358 or sp_P94391_P94391 or sp_P94428_P94428 | -
rxn02142_c0: 3-oxoadipate:NADP+ oxidoreductase | H+ + NADPH + Maleylacetate -> NADP + 3-Oxoadipate | cytosol | 1.3.1.32 | sp_O06478_O06478 or sp_O34660_O34660 or sp_P39634_P39634 or sp_P42236_P42236 or sp_P42412_P42412 or sp_P71016_P71016 or sp_P94358_P94358 or sp_P94391_P94391 or sp_P94428_P94428 | -
rxn16086_c0: maleylacetate reductase | H+ + NADH + 5-Methylmaleylacetate -> NAD + 2-Methyl-3-oxoadipate | cytosol | 1.3.1.32 | sp_O06478_O06478 or sp_O34660_O34660 or sp_P39634_P39634 or sp_P42236_P42236 or sp_P42412_P42412 or sp_P71016_P71016 or sp_P94358_P94358 or sp_P94391_P94391 or sp_P94428_P94428 | -